One subsystem of AGORA2 Escherichia coli P0299917 10, a genome-scale metabolic model of Escherichia coli P0299917 10, version 2.01: 11 reactions and 14 genes.

- Acetoacetate + ATP + CoA → Acetoacetyl-CoA + AMP + Diphosphate in the cytosol. Acetoacetyl Coenzyme A:Acetate Coa-Transferase (EC 6.2.1.16), encoded by unknown gene and ECP029991710_RS12835.
- Succinyl-CoA ⇌ (R)-methylmalonyl-CoA(5-) in the cytosol. Methylmalonyl-CoA mutase (EC 5.4.99.2), encoded by ECP029991710_RS07590.
- 2-Oxobutanoate + CoA → Formate + Propanoyl-CoA in the cytosol. 2-Oxobutanoate formate lyase (EC 2.3.1.54), encoded by (ECP029991710_RS18260 or ECP029991710_RS06425 or ECP029991710_RS02410 or ECP029991710_RS17645) or ECP029991710_RS06425.
- H2O + Oxaloacetate + Propanoyl-CoA → 2-methylcitrate(3-) + CoA + H+ in the cytosol. 2-Methylcitrate Synthase (EC 2.3.3.5), encoded by ECP029991710_RS21025.
- 2-methylcitrate(3-) → (Z)-but-2-ene-1,2,3-tricarboxylate + H2O in the cytosol. 2-methylcitrate dehydratase (EC 4.2.1.79), encoded by ECP029991710_RS21020.
- (Z)-but-2-ene-1,2,3-tricarboxylate + H2O → (2S,3R)-3-hydroxybutane-1,2,3-tricarboxylate in the cytosol. 2-methylisocitrate dehydratase (EC 4.2.1.99), no gene assigned.
- (2S,3R)-3-hydroxybutane-1,2,3-tricarboxylate ⇌ Pyruvate + Succinate in the cytosol. methylisocitrate lyase (EC 4.1.3.30), encoded by ECP029991710_RS21030.
- phosphate + Propanoyl-CoA → CoA + Propanoyl phosphate in the cytosol. Phosphate acetyltransferase (EC 2.3.1.8), encoded by ECP029991710_RS10510.
- ADP + Propanoyl phosphate ⇌ ATP + Propionate in the cytosol. Propionate kinase (EC 2.7.2.1), encoded by (ECP029991710_RS06420 or ECP029991710_RS10515) or ECP029991710_RS06420.
- ATP + CoA + Propionate → ADP + phosphate + Propanoyl-CoA in the cytosol. Acetate Coenzyme A Ligase (ADP-Forming) (EC 6.2.1.13), encoded by ECP029991710_RS01865 and ECP029991710_RS21015.
- ATP + CoA + Propionate → AMP + Propanoyl-CoA + Diphosphate in the cytosol. Acetyl Coenzyme A Synthase (Propionate) (EC 6.2.1.17), encoded by ECP029991710_RS21015.

Genes: ECP029991710_RS12835, ECP029991710_RS01865, ECP029991710_RS21015, ECP029991710_RS21020, ECP029991710_RS21030, ECP029991710_RS21025, ECP029991710_RS07590, ECP029991710_RS18260, ECP029991710_RS06425, ECP029991710_RS02410, ECP029991710_RS17645, ECP029991710_RS06420, ECP029991710_RS10515, ECP029991710_RS10510

Subsystem: Propanoate metabolism